KBase model GCF_000815185.1: Starch and sucrose metabolism
Organism: Xanthomonas sacchari
9 reactions and 13 genes.
The model file names no subsystems; reactions are grouped by the subsystem or pathway that their identifiers have in BiGG, VMH, KEGG or MetaCyc, so a group may be only a fragment of its pathway.

1. maltose glucohydrolase (rxn00022_c0), EC 3.2.1.20
   H2O + Maltose -> 2 D-Glucose  (cytosol)
   Genes: SB85_RS04270 or (SB85_RS15765 and SB85_RS04280 and SB85_RS01030)

2. Amylomaltase (maltotetraose) (rxn08127_c0), EC 2.4.1.25, 2.4.1.8, 3.2.1.20
   Maltose + Maltotetraose <-> D-Glucose + Maltopentaose  (cytosol)
   Genes: SB85_RS16330

3. Amylomaltase (maltopentaose) (rxn08128_c0), EC 2.4.1.25, 2.4.1.8, 3.2.1.20
   Maltose + Maltopentaose <-> D-Glucose + Maltohexaose  (cytosol)
   Genes: SB85_RS16330

4. Amylomaltase (maltotriose) (rxn08126_c0), EC 2.4.1.25, 2.4.1.8, 3.2.1.20
   Maltose + Amylotriose <-> D-Glucose + Maltotetraose  (cytosol)
   Genes: SB85_RS16330

5. alpha,alpha-Trehalose glucohydrolase (rxn00007_c0), EC 3.2.1.28
   H2O + TRHL <-> 2 D-Glucose  (cytosol)
   Genes: SB85_RS10445

6. Maltose alpha-D-glucosylmutase (rxn01134_c0), EC 5.4.99.16
   Maltose <-> TRHL  (cytosol)
   Genes: SB85_RS16035

7. cellobiose glucohydrolase (rxn00020_c0), EC 3.2.1.21
   H2O + CELB -> 2 beta-D-Glucose  (cytosol)
   Genes: (SB85_RS04945 and SB85_RS03900 and SB85_RS15120) or (SB85_RS01095 and SB85_RS15195)

8. Trehalose-6-phosphate phosphohydrolase (rxn02004_c0), EC 3.1.3.12
   H2O + Trehalose 6-phosphate -> Phosphate + TRHL  (cytosol)
   Genes: SB85_RS00065

9. cellobiose glucohydrolase (rxn00222_c0), EC 3.2.1.21, 3.2.1.74
   H2O + CELB -> 2 D-Glucose  (cytosol)
   Genes: SB85_RS04945 and SB85_RS03900 and SB85_RS15120